SRR9205896.asm1 (Gibbons-Lab/2021_microbiome_course_data): Methionine Metabolism
Organism: an organism or community that the file does not name
27 reactions and 19 genes.
The model file names no subsystems; reactions are grouped by the subsystem or pathway that their identifiers have in BiGG, VMH, KEGG or MetaCyc, so a group may be only a fragment of its pathway.

1. Acireductone dioxygenase, EC 1.13.11.54
   1,2-Dihydroxy-5-(methylthio)pent-1-en-3-one + O2 => 4-Methylthio-2-oxobutanoate + Formate + H+  (cytosol)

2. Methionine transaminase, EC 2.6.1.5, 2.6.1.57
   4-Methylthio-2-oxobutanoate + L-Glutamate <=> 2-Oxoglutarate + H+ + L-Methionine  (cytosol)
   Genes: k141_64_11 or k141_69_21

3. Methionine adenosyltransferase, EC 2.5.1.6
   ATP + H2O + L-Methionine => S-Adenosyl-L-methionine + Phosphate + Diphosphate  (cytosol)
   Genes: k141_54_39

4. Cytosine 5 methyltransferase, EC 2.1.1.37
   S-Adenosyl-L-methionine + Cytosine <=> 5-Methylcytosine + S-Adenosyl-L-homocysteine + H+  (cytosol)

5. S-adenosylhomocysteine nucleosidase, EC 3.2.2.9
   S-Adenosyl-L-homocysteine + H2O => Adenine + S-Ribosyl-L-homocysteine  (cytosol)
   Genes: k141_75_18

6. Adenosylhomocysteinase, EC 3.3.1.1
   S-Adenosyl-L-homocysteine + H2O <=> Adenosine + L-Homocysteine  (cytosol)
   Genes: k141_131_38

7. Cystathionine beta synthase, EC 4.2.1.22
   L-Homocysteine + L-Serine => L-Cystathionine + H2O  (cytosol)
   Genes: k141_13_7 or k141_45_11

8. Cystathionine g lyase, EC 4.4.1.1
   L-Cystathionine + H2O => 2-Oxobutanoate + L-Cysteine + Ammonium  (cytosol)
   Genes: k141_89_29 or k141_91_22

9. Metb1 (rev), EC 2.5.1.48
   O Acetyl L homoserine + L-Cysteine <=> Acetate + L-Cystathionine + H+  (cytosol)
   Genes: k141_91_22

10. HCYSS2
   Acetate + H+ + L-Homocysteine + Sulfite + Oxidized thioredoxin => O Acetyl L homoserine + Reduced thioredoxin + Thiosulfate  (cytosol)
   Genes: k141_91_22

11. O acetylhomoserine  thiol  lyase, EC 2.5.1.49
   O Acetyl L homoserine + Methanethiol => Acetate + H+ + L-Methionine  (cytosol)
   Genes: k141_91_22 or (k141_45_11 and k141_89_29)

12. Methionine g lyase, EC 4.4.1.11
   H2O + L-Methionine => 2-Oxobutanoate + Methanethiol + Ammonium  (cytosol)
   Genes: k141_91_22

13. Methionine oxidation (spontaneous)
   Hydrogen peroxide + L-Methionine => H2O + L-Methionine Sulfoxide  (cytosol)
   Genes: none (spontaneous)

14. L-methionine-S-oxide reductase, EC 1.8.4.13, 1.8.4.14
   L-Methionine Sulfoxide + Reduced thioredoxin => H2O + L-Methionine + Oxidized thioredoxin  (cytosol)
   Genes: k141_119_50 or k141_91_129 or (k141_110_45 and k141_119_50) or (k141_110_45 and k141_45_52) or (k141_119_50 and k141_91_129) or (k141_45_52 and k141_91_129)

15. Methionine oxidation 2 (spontaneous)
   Hydrogen peroxide + L-Methionine => H2O + L-methionine-R-sulfoxide  (cytosol)
   Genes: none (spontaneous)

16. L-methionine-R-sulfoxide reductase, EC 1.8.4.14
   L-methionine-R-sulfoxide + Reduced thioredoxin => H2O + L-Methionine + Oxidized thioredoxin  (cytosol)
   Genes: k141_119_50 or k141_91_129 or (k141_110_45 and k141_119_50) or (k141_110_45 and k141_45_52) or (k141_119_50 and k141_91_129) or (k141_45_52 and k141_91_129)

17. MS_1
   L-Homocysteine + 5 Methyltetrahydropteroyltri L glutamate C25H36N8O12 <=> Tetrahydropteroyltri L glutamate C24H34N8O12 + L-Methionine  (cytosol)
   Genes: k141_70_70

18. O acetylhomoserine  thiol  lyase, EC 2.5.1.49
   O Acetyl L homoserine + Hydrogen sulfide => Acetate + H+ + L-Homocysteine  (cytosol)
   Genes: k141_89_29 or k141_91_22

19. Homocysteine S-methyltransferase, EC 2.1.1.10
   S-Adenosyl-L-methionine + L-Homocysteine => S-Adenosyl-L-homocysteine + H+ + L-Methionine  (cytosol)
   Genes: k141_110_85 or k141_75_24

20. Methionine synthase, EC 2.1.1.13
   5-Methyltetrahydrofolate + L-Homocysteine => H+ + L-Methionine + 5,6,7,8-Tetrahydrofolate  (cytosol)
   Genes: k141_110_85

21. O succinylhomoserine lyase  H2S, EC 2.5.1.-, 2.5.1.48
   Hydrogen sulfide + O-Succinyl-L-homoserine <=> L-Homocysteine + Succinate + H+  (cytosol)
   Genes: k141_89_29 or k141_91_22

22. O-succinylhomoserine lyase (H2S), EC 2.5.1.-, 2.5.1.48
   Hydrogen sulfide + O-Succinyl-L-homoserine <=> H+ + L-Homocysteine + Succinate  (cytosol)
   Genes: k141_91_22

23. Cystathionine b-lyase, EC 4.4.1.8
   L-Cystathionine + H2O => L-Homocysteine + Ammonium + Pyruvate  (cytosol)
   Genes: k141_126_6 or k141_51_112 or k141_91_22

24. O-succinylhomoserine lyase (L-cysteine), EC 2.5.1.48
   L-Cysteine + O-Succinyl-L-homoserine => L-Cystathionine + H+ + Succinate  (cytosol)
   Genes: k141_89_29 or k141_91_22

25. Homoserine O trans acetylase, EC 2.3.1.31
   Acetyl-CoA + L-Homoserine => O Acetyl L homoserine + CoA  (cytosol)
   Genes: k141_64_13 or k141_91_22

26. Homoserine O-succinyltransferase, EC 2.3.1.46
   L-Homoserine + Succinyl-CoA => CoA + O-Succinyl-L-homoserine  (cytosol)
   Genes: k141_64_13

27. O succinylhomoserine lyase  elimination   reversible, EC 2.5.1.48, 4.2.99.9
   H2O + O-Succinyl-L-homoserine => 2-Oxobutanoate + H+ + Ammonium + Succinate  (cytosol)
   Genes: k141_89_29 or k141_91_22